AGORA2 Lactobacillus ruminis SPM0211: Biotin metabolism
Organism: Lactobacillus ruminis SPM0211
3 reactions and 6 genes.
Reactions are grouped by the subsystem they have in other AGORA2 strains.

- Biotin amide + Water <=> Biotin + Ammonium in the cytoplasm. Biotin-amide amidohydrolase, encoded by WP_003694845.1.
- Holocarboxylase (biotin covalent bound to Lys residue of apoC) + ATP + Bicarbonate => ADP + Carboxybiotin-carboxyl-carrier protein + proton + hydrogenphosphate in the cytoplasm. biotin-carboxyl-carrier-protein:carbon-dioxide ligase (ADP-forming), encoded by ((LRU_RS09140 or LRU_RS09125) and LRU_RS03320 and unknown gene and LRU_RS03330) or WP_035171063.1.
- Biocytin + Water => Biotin + L-lysine in the cytoplasm. Biotinidase (Biotin) (EC 3.5.1.12), encoded by WP_003694845.1.